Mada106 (Talon-Jost/SynCom): NAD salvage pathway II (PNC IV cycle)
Organism: an organism or community that the file does not name
4 reactions and 3 genes.

1. ATP:nicotinamide-nucleotide adenylyltransferase, EC 2.7.7.18
   ATP + Nicotinamide ribonucleotide <-> PPi + NAD  (cytosol)
   Genes: gnl_DSMZ_unitig_0_quiver_consensus_1111379_1111933
   KEGG R00137; MetaNetX MNXR95841

2. ATP:nicotinamide-nucleotide adenylyltransferase, EC 2.7.7.18
   ATP + Nicotinate ribonucleotide <-> PPi + Deamido-NAD  (cytosol)
   Genes: gnl_DSMZ_unitig_0_quiver_consensus_1111379_1111933
   KEGG R03005; MetaNetX MNXR101978

3. deamido-NAD+:ammonia ligase (AMP-forming), EC 6.3.5.1
   NH3 + ATP + Deamido-NAD -> PPi + 2 H+ + NAD + AMP  (cytosol)
   Genes: gnl_DSMZ_unitig_0_quiver_consensus_2399074_2400039 or gnl_DSMZ_unitig_0_quiver_consensus_3006259_3008349
   KEGG R00189; MetaNetX MNXR101897

4. Deamido-NAD+:L-glutamine amido-ligase (AMP-forming), EC 6.3.5.1
   H2O + ATP + L-Glutamine + Deamido-NAD -> PPi + 2 H+ + NAD + L-Glutamate + AMP  (cytosol)
   Genes: gnl_DSMZ_unitig_0_quiver_consensus_3006259_3008349
   KEGG R00257; MetaNetX MNXR97678